L-isoleucine biosynthesis IV in an organism or community that the file does not name
Subsystem of GCA_009680455.1 (dienerlab/2026_strain_course), a genome-scale metabolic model of an organism or community that the file does not name. It holds 15 reactions and 6 genes.

1. L-Leucine:2-oxoglutarate aminotransferase, EC 2.6.1.42
   2-Oxoglutarate + L-Leucine <=> L-Glutamate + 4MOP  (cytosol)
   Genes: WKRD01000008_1_55
   KEGG R01090; MetaNetX MNXR96229

2. L-Valine:2-oxoglutarate aminotransferase, EC 2.6.1.42
   2-Oxoglutarate + L-Valine <=> L-Glutamate + 3-Methyl-2-oxobutanoate  (cytosol)
   Genes: WKRD01000008_1_55
   KEGG R01214; MetaNetX MNXR96230

3. L-Isoleucine:2-oxoglutarate aminotransferase, EC 2.6.1.42
   2-Oxoglutarate + L-Isoleucine <=> L-Glutamate + 3MOP  (cytosol)
   Genes: WKRD01000008_1_55
   KEGG R02199; MetaNetX MNXR96228

4. 2,3-Dihydroxy-3-methylbutanoate hydro-lyase, EC 4.2.1.9
   2,3-Dihydroxy-isovalerate => H2O + 3-Methyl-2-oxobutanoate  (cytosol)
   Genes: WKRD01000002_1_92 or WKRD01000004_1_143
   KEGG R01209; MetaNetX MNXR106867

5. (R)-2,3-Dihydroxy-3-methylbutanoate hydro-lyase, EC 4.2.1.9
   (2R)-2,3-dihydroxy-3-methylbutanoate => H2O + 3-Methyl-2-oxobutanoate  (cytosol)
   Genes: WKRD01000002_1_92 or WKRD01000004_1_143

6. pyruvate:pyruvate acetaldehydetransferase (decarboxylating), EC 2.2.1.6
   H+ + 2 Pyruvate => CO2 + ALCTT  (cytosol)
   Genes: WKRD01000002_1_91 or WKRD01000009_1_66
   KEGG R00006; MetaNetX MNXR106335

7. 2-Acetolactate pyruvate-lyase (carboxylating), EC 2.2.1.6
   ALCTT + TPP <=> Pyruvate + 2-Hydroxyethyl-ThPP  (cytosol)
   Genes: WKRD01000002_1_91 or WKRD01000009_1_66
   KEGG R03050; MetaNetX MNXR107912

8. pyruvate:thiamin diphosphate acetaldehydetransferase (decarboxylating), EC 2.2.1.6
   H+ + Pyruvate + TPP => CO2 + 2-Hydroxyethyl-ThPP  (cytosol)
   Genes: WKRD01000002_1_91 or WKRD01000009_1_66
   KEGG R00014; MetaNetX MNXR102428

9. (S)-2-Aceto-2-hydroxybutanoate pyruvate-lyase (carboxylating), EC 2.2.1.6
   2-Hydroxyethyl-ThPP + 2-Oxobutyrate <=> TPP + 2-Aceto-2-hydroxybutanoate  (cytosol)
   Genes: WKRD01000002_1_91 or WKRD01000009_1_66

10. (S)-2-Acetolactate pyruvate-lyase (carboxylating), EC 2.2.1.6
   TPP + (2S)-2-hydroxy-2-methyl-3-oxobutanoate <=> Pyruvate + 2-Hydroxyethyl-ThPP  (cytosol)
   Genes: WKRD01000002_1_91 or WKRD01000009_1_66

11. pyruvate:2-oxobutanoate acetaldehydetransferase (decarboxylating), EC 2.2.1.6
   H+ + Pyruvate + 2-Oxobutyrate => CO2 + 2-Aceto-2-hydroxybutanoate  (cytosol)
   Genes: WKRD01000002_1_91 or WKRD01000009_1_66

12. ketol-acid reductoisomerase (2-Acetolactate), EC 1.1.1.86
   H+ + NADPH + 2-Aceto-2-hydroxybutanoate <=> NADP + 2,3-Dihydroxy-3-methylvalerate  (cytosol)
   Genes: WKRD01000002_1_238

13. (R)-2,3-Dihydroxy-3-methylpentanoate hydro-lyase, EC 4.2.1.9
   2,3-Dihydroxy-3-methylvalerate => H2O + 3MOP  (cytosol)
   Genes: WKRD01000002_1_92 or WKRD01000004_1_143

14. dihydroxy-acid dehydratase (2,3-dihydroxy-3-methylpentanoate), EC 4.2.1.9
   2,3-Dihydroxy-3-methylvalerate => H2O + (R)-2-Oxo-3-methylpentanoate  (cytosol)
   Genes: WKRD01000002_1_92 or WKRD01000004_1_143

15. pyruvate:pyruvate acetaldehydetransferase (decarboxylating), EC 2.2.1.6
   H+ + 2 Pyruvate => CO2 + (2S)-2-hydroxy-2-methyl-3-oxobutanoate  (cytosol)
   Genes: WKRD01000002_1_91 or WKRD01000009_1_66